AAA027M14Balanced (celawson87/reverseEcology): Xanthosine utilization (xap region)
Organism: an organism or community that the file does not name
7 reactions and 1 gene.

1. Deoxyguanosine:orthophosphate ribosyltransferase, EC 2.4.2.1, 2.4.2.4
   H+ + Phosphate + Deoxyguanosine <-> Guanine + deoxyribose-1-phosphate  (cytoplasm)
   Genes: kb|g.236162.CDS.187

2. guanosine:orthophosphate ribosyltransferase, EC 2.4.2.1, 2.4.2.15
   H+ + Phosphate + Guanosine <-> Guanine + Ribose 1-phosphate  (cytoplasm)
   Genes: kb|g.236162.CDS.187

3. Xanthosine:orthophosphate ribosyltransferase, EC 2.4.2.1
   H+ + Phosphate + Xanthosine <-> Ribose 1-phosphate + XAN  (cytoplasm)
   Genes: kb|g.236162.CDS.187

4. Adenosine:orthophosphate ribosyltransferase, EC 2.4.2.1
   H+ + Phosphate + Adenosine <-> Ribose 1-phosphate + Adenine  (cytoplasm)
   Genes: kb|g.236162.CDS.187

5. Deoxyadenosine:orthophosphate ribosyltransferase, EC 2.4.2.1, 2.4.2.4
   H+ + Phosphate + Deoxyadenosine <-> deoxyribose-1-phosphate + Adenine  (cytoplasm)
   Genes: kb|g.236162.CDS.187

6. Deoxyinosine:orthophosphate ribosyltransferase, EC 2.4.2.1, 2.4.2.4
   H+ + Phosphate + Deoxyinosine <-> deoxyribose-1-phosphate + HYXN  (cytoplasm)
   Genes: kb|g.236162.CDS.187

7. inosine:orthophosphate ribosyltransferase, EC 2.4.2.1, 2.4.2.15
   H+ + Phosphate + Inosine <-> Ribose 1-phosphate + HYXN  (cytoplasm)
   Genes: kb|g.236162.CDS.187